One subsystem of blankName (saracardoso/Metabolic_Models), a genome-scale metabolic model of Homo sapiens: 19 reactions and 33 genes.

- [protein] + serine → [protein]-L-serine + H2O in the cytosol. MAR07197, no gene assigned. Closed in the default model.
- [protein]-L-serine + UDP-N-acetyl-D-galactosamine → H+ + Tn-antigen + UDP in the Golgi apparatus. MAR07436 (EC 2.4.1.41), encoded by GALNT16 or GALNTL5 or GALNT7 or GALNT18 or GALNT3 or GALNT12 or GALNT8 or GALNT15 or GALNT5 or GALNT6 or GALNT1 or GALNT2 or GALNT13 or GALNT14 or GALNT10 or GALNTL6 or GALNT11 or GALNT9 or GALNT17 or GALNT4 or POC1B-GALNT4.
- Tn-antigen + UDP-N-acetylglucosamine → core 3 + H+ + UDP in the Golgi apparatus. MAR07174 (EC 2.4.1.147), encoded by B3GNT6. Closed in the default model.
- core 3 + UDP-N-acetylglucosamine → core 4 + H+ + UDP in the Golgi apparatus. MAR07175 (EC 2.4.1.148), encoded by GCNT3 or B3GNT6. Closed in the default model.
- Tn-antigen + UDP-N-acetylglucosamine → G00031 + H+ + UDP in the Golgi apparatus. MAR07180 (EC 2.4.1.102), encoded by GCNT3 or GCNT4 or GCNT1. Closed in the default model.
- G00031 + UDP-galactose → G00032 + H+ + UDP in the Golgi apparatus. MAR07181 (EC 2.4.1.-), encoded by B4GALT5. Closed in the default model.
- CMP-N-acetylneuraminate + Tn-antigen → CMP + H+ + sialyl-Tn antigen in the Golgi apparatus. MAR07183 (EC 2.4.99.3), encoded by ST6GALNAC1.
- Tn-antigen + UDP-galactose → H+ + T-antigen + UDP in the Golgi apparatus. MAR07438 (EC 2.4.1.122), encoded by C1GALT1 or C1GALT1C1. Closed in the default model.
- CMP-N-acetylneuraminate + T-antigen → CMP + H+ + sialyl-T antigen in the Golgi apparatus. MAR07171 (EC 2.4.99.4), encoded by ST3GAL1 or ST3GAL4 or ST3GAL2. Closed in the default model.
- CMP-N-acetylneuraminate + sialyl-T antigen → CMP + disialyl-T antigen + H+ in the Golgi apparatus. MAR07172 (EC 2.4.99.3), encoded by ST6GALNAC1. Closed in the default model.
- T-antigen + UDP-N-acetylglucosamine → core 2 + H+ + UDP in the Golgi apparatus. MAR07440 (EC 2.4.1.102), encoded by GCNT3 or GCNT4 or GCNT1. Closed in the default model.
- core 2 + UDP-N-acetylglucosamine → glcnac-alpha-1,4-core 2 + H+ + UDP in the Golgi apparatus. MAR08255 (EC 2.4.1.-), encoded by A4GNT. Closed in the default model.
- T-antigen + UDP-N-acetylglucosamine → glcnac-alpha-1,4-core 1 + H+ + UDP in the Golgi apparatus. MAR08254 (EC 2.4.1.-), encoded by A4GNT. Closed in the default model.
- Tn-antigen + UDP-N-acetyl-D-galactosamine → core 5 + H+ + UDP in the Golgi apparatus. MAR08256, no gene assigned. Closed in the default model.
- Tn-antigen + UDP-N-acetylglucosamine → core 6 + H+ + UDP in the Golgi apparatus. MAR08257, encoded by GCNT1. Closed in the default model.
- core 6 + UDP-galactose → F1alpha + H+ + UDP in the Golgi apparatus. MAR08258, no gene assigned. Closed in the default model.
- Tn-antigen + UDP-N-acetyl-D-galactosamine → core 7 + H+ + UDP in the Golgi apparatus. MAR08260, no gene assigned. Closed in the default model.
- Tn-antigen + UDP-galactose → core 8 + H+ + UDP in the Golgi apparatus. MAR08261, no gene assigned. Closed in the default model.
- UDP-N-acetyl-D-galactosamine + Protein-Linked Serine Or Threonine Residue (O-Glycosylation Site) → H+ + Tn-antigen + UDP in the Golgi apparatus. Galnac Transferase, Golgi Apparatus (EC 2.4.1.41), encoded by GALNT7 or GALNT3 or GALNT12 or GALNT8 or GALNT15 or GALNT5 or GALNT6 or GALNT1 or GALNT2 or GALNT13 or GALNT14 or GALNT10 or GALNT11 or GALNT9 or GALNT4. PMID 10767557, 12417297, 12507512, 12634319, 15147861, 9765313.

Genes: ST3GAL1, ST3GAL4, ST3GAL2, ST6GALNAC1, B3GNT6, GCNT3, GCNT4, GCNT1, B4GALT5, GALNT16, GALNTL5, GALNT7, GALNT18, GALNT3, GALNT12, GALNT8, GALNT15, GALNT5, GALNT6, GALNT1, GALNT2, GALNT13, GALNT14, GALNT10, GALNTL6, GALNT11, GALNT9, GALNT17, GALNT4, POC1B-GALNT4, C1GALT1, C1GALT1C1, A4GNT

Subsystem: O-glycan metabolism